One subsystem of AGORA2 Streptococcus pneumoniae GA56113, a genome-scale metabolic model of Streptococcus pneumoniae GA56113, version 2.01: 11 reactions and 1 gene.

1. adenosylcobyric acid synthase (glutamine-hydrolysing), EC 6.3.5.10
   Adenosyl cobyrinate diamide + 4 ATP + 4 L-glutamine + 4 H2O => adenosyl-cobyric acid + 4 ADP + 4 L-glutamate + 4 H+ + 4 phosphate  (cytosol)
   Genes: 1105116.3.1626.peg

2. Cobinamide adenyltransferase, EC 2.5.1.17
   ATP + Cobinamide + H+ <=> Adenosyl cobinamide + triphosphate(5-)  (cytosol)

3. Adenosyl cobinamide kinase, EC 2.7.1.156
   Adenosyl cobinamide + ATP => Adenosyl cobinamide phosphate + ADP + H+  (cytosol)

4. Adenosyl cobinamide phosphate guanyltransferase, EC 2.7.1.156
   Adenosyl cobinamide phosphate + GTP + H+ => Adenosine-GDP-cobinamide + Diphosphate  (cytosol)

5. Adenosylcobalamin 5-phosphate synthase, EC 3.1.3.73
   Adenosine-GDP-cobinamide + N1-(alpha-D-ribosyl)-5,6-dimethylbenzimidazole => Adenosylcobalamin + GMP + H+  (cytosol)

6. Oxygen Independent coproporphyrinogen-III oxidase, EC 1.3.99.22
   2 S-Adenosyl-L-methionine + Coproporphyrinogen III => 2 CO2 + 2 5-Deoxyadenosine + 2 L-methionine + Protoporphyrinogen IX  (cytosol)

7. protoporphyrinogen oxidase (anaerobic), EC 1.3.3.4
   3 Fumarate + Protoporphyrinogen IX => Protoporphyrin + 3 Succinate  (cytosol)

8. alpha-ribazole 5-phosphate phosphatase, EC 3.1.3.-
   N1-(5-Phospho-alpha-D-ribosyl)-5,6-dimethylbenzimidazole + H2O => phosphate + N1-(alpha-D-ribosyl)-5,6-dimethylbenzimidazole  (cytosol)

9. uroporphyrinogen methyltransferase, EC 2.1.1.107
   2 S-Adenosyl-L-methionine + Uroporphyrinogen III => 2 S-Adenosyl-L-homocysteine + dihydrosirohydrochlorin + H+  (cytosol)

10. sirohydrochlorin dehydrogenase (NAD), EC 1.3.1.76, 2.1.1.107
   dihydrosirohydrochlorin + NAD+ => H+ + NADH + sirohydrochlorin  (cytosol)

11. sirohydrochlorin ferrochelatase, EC 2.1.1.107, 1.3.1.76, 4.99.1.4
   Fe2+ + sirohydrochlorin => 3 H+ + Siroheme  (cytosol)

Subsystem: Vitamin B12 metabolism